# Arginine and proline metabolism - Saccharolobus islandicus HVE10/4
KEGG pathway sih00330
Organism: Saccharolobus islandicus HVE10/4 (Prokaryotes > Archaea > Thermoproteota > Saccharolobus)
Derived from the reference map by orthology, which does not show that the pathway is active here.
Class: Metabolism > Amino acid metabolism

Polyamine biosynthesis, arginine => agmatine => putrescine => spermidine (module M00133, partly present):
Step 1: L-Arginine => Agmatine. Reaction R00566. No gene is listed for this step.
Step 2: Agmatine => Putrescine. Agmatine + H2O <=> Putrescine + Urea (R01157, EC 3.5.3.11). Catalysed by agmatinase: SiH_1636, SiH_2529.
Step 3: New starting compound: S-Adenosyl-L-methionine => S-Adenosylmethioninamine. S-Adenosyl-L-methionine + H+ <=> S-Adenosylmethioninamine + CO2 (R00178, EC 4.1.1.50). Catalysed by S-adenosylmethionine decarboxylase: SiH_1555, SiH_1512.
Step 4: S-Adenosylmethioninamine + Putrescine => Spermidine. S-Adenosylmethioninamine + Putrescine <=> 5'-Methylthioadenosine + Spermidine (R01920, EC 2.5.1.16). Catalysed by spermidine synthase: SiH_1331.

Further reactions:
- (S)-1-Pyrroline-5-carboxylate <=> L-Proline. L-Proline + NADP+ <=> (S)-1-Pyrroline-5-carboxylate + NADPH + H+ (R01251, EC 1.5.1.2). Catalysed by pyrroline-5-carboxylate reductase: SiH_1589.
- (S)-1-Pyrroline-5-carboxylate <=> L-Proline. L-Proline + NAD+ <=> (S)-1-Pyrroline-5-carboxylate + NADH + H+ (R01248, EC 1.5.1.2). Catalysed by pyrroline-5-carboxylate reductase: SiH_1589.
- L-Glutamate 5-semialdehyde => L-Glutamate. L-Glutamate 5-semialdehyde + NADP+ + H2O <=> L-Glutamate + NADPH + H+ (R13148, EC 1.2.1.88). Catalysed by 1-pyrroline-5-carboxylate dehydrogenase: SiH_0990.
- 4-Guanidinobutanamide => 4-Guanidinobutanoate. 4-Guanidinobutanamide + H2O <=> 4-Guanidinobutanoate + Ammonia (R03180, EC 3.5.1.4). Catalysed by amidase: SiH_0352.
- Creatinine <=> Creatine. Creatinine + H2O <=> Creatine (R01884, EC 3.5.2.10). Catalysed by creatinine amidohydrolase: SiH_2408.
- Creatinine => N-Methylhydantoin. Creatinine + H2O <=> N-Methylhydantoin + Ammonia (R02922, EC 3.5.4.21). Catalysed by cytosine/creatinine deaminase: SiH_2490.
- N-Methylhydantoin <=> N-Carbamoylsarcosine. ATP + N-Methylhydantoin + 2 H2O <=> ADP + Orthophosphate + N-Carbamoylsarcosine (R03187, EC 3.5.2.14). Catalysed by N-methylhydantoinase A: SiH_0802, SiH_2352; N-methylhydantoinase B: SiH_0803, SiH_2354.
- L-Glutamate 5-semialdehyde => L-Glutamate. L-Glutamate 5-semialdehyde + NAD+ + H2O <=> L-Glutamate + NADH + H+ (R00245, EC 1.2.1.88). Catalysed by 1-pyrroline-5-carboxylate dehydrogenase: SiH_0990.
- (S)-1-Pyrroline-5-carboxylate => L-Glutamate. (S)-1-Pyrroline-5-carboxylate + NAD+ + 2 H2O <=> L-Glutamate + NADH + H+ (R00707, EC 1.2.1.88). Catalysed by 1-pyrroline-5-carboxylate dehydrogenase: SiH_0990.
- L-1-Pyrroline-3-hydroxy-5-carboxylate => Hydroxyproline. Hydroxyproline + NAD+ <=> L-1-Pyrroline-3-hydroxy-5-carboxylate + NADH + H+ (R03291, EC 1.5.1.2). Catalysed by pyrroline-5-carboxylate reductase: SiH_1589.
- L-1-Pyrroline-3-hydroxy-5-carboxylate => Hydroxyproline. Hydroxyproline + NADP+ <=> L-1-Pyrroline-3-hydroxy-5-carboxylate + NADPH + H+ (R03293, EC 1.5.1.2). Catalysed by pyrroline-5-carboxylate reductase: SiH_1589.
- L-4-Hydroxyglutamate semialdehyde => L-erythro-4-Hydroxyglutamate. L-erythro-4-Hydroxyglutamate + NADH + H+ <=> L-4-Hydroxyglutamate semialdehyde + NAD+ + H2O (R05051, EC 1.2.1.88). Catalysed by 1-pyrroline-5-carboxylate dehydrogenase: SiH_0990.
- L-erythro-4-Hydroxyglutamate => (4R)-4-Hydroxy-2-oxoglutarate. L-erythro-4-Hydroxyglutamate + 2-Oxoglutarate <=> (4R)-4-Hydroxy-2-oxoglutarate + L-Glutamate (R05052, EC 2.6.1.1). Catalysed by aspartate aminotransferase: SiH_1270.
- L-1-Pyrroline-3-hydroxy-5-carboxylate => L-erythro-4-Hydroxyglutamate. L-1-Pyrroline-3-hydroxy-5-carboxylate + NAD+ + 2 H2O <=> L-erythro-4-Hydroxyglutamate + NADH + H+ (R04444, EC 1.2.1.88). Catalysed by 1-pyrroline-5-carboxylate dehydrogenase: SiH_0990.
- L-1-Pyrroline-3-hydroxy-5-carboxylate => L-erythro-4-Hydroxyglutamate. L-1-Pyrroline-3-hydroxy-5-carboxylate + NADP+ + 2 H2O <=> L-erythro-4-Hydroxyglutamate + NADPH + H+ (R04445, EC 1.2.1.88). Catalysed by 1-pyrroline-5-carboxylate dehydrogenase: SiH_0990.
- Peptide => L-Proline. Peptide + H2O <=> L-Proline + Peptide (R00135, EC 3.4.11.5). Catalysed by proline iminopeptidase: SiH_2190.
